Biosynthesis of amino acids - Bacillus rossius redtenbacheri
KEGG pathway bror01230
Organism: Bacillus rossius redtenbacheri (Eukaryotes > Animals > Insects > other Insecta)
The steps and any description are KEGG's general ones. This genome's genes are matched to them by orthology.
Class: Pathway map

Glycolysis, core module involving three-carbon compounds (module M00002, complete in this genome):
Step 1: Glycerone phosphate <=> D-Glyceraldehyde 3-phosphate. D-Glyceraldehyde 3-phosphate <=> Glycerone phosphate (R01015, EC 5.3.1.1). Catalysed by triosephosphate isomerase (TIM): Tpi (134531943).
Step 2: D-Glyceraldehyde 3-phosphate <=> 3-Phospho-D-glyceroyl phosphate. D-Glyceraldehyde 3-phosphate + Orthophosphate + NAD+ <=> 3-Phospho-D-glyceroyl phosphate + NADH + H+ (R01061, EC 1.2.1.12). Catalysed by glyceraldehyde 3-phosphate dehydrogenase (phosphorylating): 134542921, 134542922.
Step 3: 3-Phospho-D-glyceroyl phosphate <=> 3-Phospho-D-glycerate. ATP + 3-Phospho-D-glycerate <=> ADP + 3-Phospho-D-glyceroyl phosphate (R01512, EC 2.7.2.3). Catalysed by phosphoglycerate kinase: Pgk (134538192).
Step 4: 3-Phospho-D-glycerate <=> 2-Phospho-D-glycerate. 2-Phospho-D-glycerate <=> 3-Phospho-D-glycerate (R01518, EC 5.4.2.11). Catalysed by 2,3-bisphosphoglycerate-dependent phosphoglycerate mutase: 134534467, 134534468, 134542269.
Step 5: 2-Phospho-D-glycerate <=> Phosphoenolpyruvate. 2-Phospho-D-glycerate <=> Phosphoenolpyruvate + H2O (R00658, EC 4.2.1.11). Catalysed by enolase 1/2/3: Eno (134534105).
Step 6: Phosphoenolpyruvate => Pyruvate. ATP + Pyruvate <=> ADP + Phosphoenolpyruvate (R00200, EC 2.7.1.40). Catalysed by pyruvate kinase: 134527782, 134535495.

Pentose phosphate pathway, non-oxidative phase, fructose-6P => ribose-5P (module M00007, complete in this genome):
Step 1: D-Fructose 6-phosphate + D-Glyceraldehyde 3-phosphate <=> D-Erythrose 4-phosphate + D-Xylulose 5-phosphate (R01067, EC 2.2.1.1). Catalysed by transketolase: 134528529.
Step 2: D-Erythrose 4-phosphate + D-Fructose 6-phosphate <=> Sedoheptulose 7-phosphate + D-Glyceraldehyde 3-phosphate. Sedoheptulose 7-phosphate + D-Glyceraldehyde 3-phosphate <=> D-Erythrose 4-phosphate + D-Fructose 6-phosphate (R08575, EC 2.2.1.2). Catalysed by transaldolase: Taldo (134536743).
Step 3: Sedoheptulose 7-phosphate + D-Glyceraldehyde 3-phosphate <=> D-Ribose 5-phosphate + D-Xylulose 5-phosphate (R01641, EC 2.2.1.1). Catalysed by transketolase: 134528529.
Step 4: D-Xylulose 5-phosphate <=> D-Ribulose 5-phosphate. D-Ribulose 5-phosphate <=> D-Xylulose 5-phosphate (R01529, EC 5.1.3.1). Catalysed by ribulose-phosphate 3-epimerase: Rpe (134528439).
Step 5: D-Ribulose 5-phosphate <=> D-Ribose 5-phosphate. D-Ribose 5-phosphate <=> D-Ribulose 5-phosphate (R01056, EC 5.3.1.6). Catalysed by ribose 5-phosphate isomerase A: Rpi (134535594).

Citrate cycle, first carbon oxidation, oxaloacetate => 2-oxoglutarate (module M00010, complete in this genome):
Step 1: Oxaloacetate + Acetyl-CoA => Citrate. Citrate + CoA <=> Acetyl-CoA + H2O + Oxaloacetate (R00351, EC 2.3.3.1). Catalysed by citrate synthase: kdn (134536113).
Step 2: Citrate => Isocitrate. Citrate <=> cis-Aconitate + H2O (R01325, EC 4.2.1.3). Catalysed by aconitate hydratase: 134536325, 134537644. Then: Isocitrate <=> cis-Aconitate + H2O (R01900, EC 4.2.1.3). Catalysed by aconitate hydratase: 134536325, 134537644. Alternatively: Citrate <=> Isocitrate (R01324, EC 4.2.1.3). Catalysed by aconitate hydratase: 134536325, 134537644.
Step 3: Isocitrate => 2-Oxoglutarate. Isocitrate + NADP+ <=> Oxalosuccinate + NADPH + H+ (R01899, EC 1.1.1.42). Catalysed by isocitrate dehydrogenase: Idh (134532081), 134537923. Then: Oxalosuccinate <=> 2-Oxoglutarate + CO2 (R00268, EC 1.1.1.42). Catalysed by isocitrate dehydrogenase: Idh, 134537923. Alternatively: Isocitrate + NADP+ <=> 2-Oxoglutarate + CO2 + NADPH + H+ (R00267, EC 1.1.1.42). Catalysed by isocitrate dehydrogenase: Idh, 134537923. Alternatively: Isocitrate + NAD+ <=> 2-Oxoglutarate + CO2 + NADH + H+ (R00709, EC 1.1.1.41). Catalysed by isocitrate dehydrogenase (NAD+): 134529586, Idh3a (134531023), Idh3b (134539319).

Serine biosynthesis, glycerate-3P => serine (module M00020, complete in this genome):
Step 1: 3-Phospho-D-glycerate <=> 3-Phosphonooxypyruvate. 3-Phospho-D-glycerate + NAD+ <=> 3-Phosphonooxypyruvate + NADH + H+ (R01513, EC 1.1.1.95). Catalysed by D-3-phosphoglycerate dehydrogenase / 2-oxoglutarate reductase: 134542475.
Step 2: 3-Phosphonooxypyruvate <=> O-Phospho-L-serine. O-Phospho-L-serine + 2-Oxoglutarate <=> 3-Phosphonooxypyruvate + L-Glutamate (R04173, EC 2.6.1.52). Catalysed by phosphoserine aminotransferase: 134527780.
Step 3: O-Phospho-L-serine => L-Serine. O-Phospho-L-serine + H2O <=> L-Serine + Orthophosphate (R00582, EC 3.1.3.3). Catalysed by phosphoserine phosphatase: aay (134530892).

Proline biosynthesis, glutamate => proline (module M00015, complete in this genome):
Step 1: L-Glutamate => L-Glutamyl 5-phosphate. ATP + L-Glutamate <=> ADP + L-Glutamyl 5-phosphate (R00239, EC 2.7.2.11). Catalysed by delta-1-pyrroline-5-carboxylate synthetase: P5CS (134530438).
Step 2: L-Glutamyl 5-phosphate => L-Glutamate 5-semialdehyde. L-Glutamate 5-semialdehyde + Orthophosphate + NADP+ <=> L-Glutamyl 5-phosphate + NADPH + H+ (R03313, EC 1.2.1.41). Catalysed by delta-1-pyrroline-5-carboxylate synthetase: P5CS.
Step 3: L-Glutamate 5-semialdehyde => (S)-1-Pyrroline-5-carboxylate. L-Glutamate 5-semialdehyde <=> (S)-1-Pyrroline-5-carboxylate + H2O (R03314). Non-enzymatic.
Step 4: (S)-1-Pyrroline-5-carboxylate => L-Proline. L-Proline + NADP+ <=> (S)-1-Pyrroline-5-carboxylate + NADPH + H+ (R01251, EC 1.5.1.2). Catalysed by pyrroline-5-carboxylate reductase: 134527105, 134538895.

Cysteine biosynthesis, homocysteine + serine => cysteine (module M00338, complete in this genome):
Step 1: L-Serine + L-Homocysteine => L-Cystathionine. L-Serine + L-Homocysteine <=> L-Cystathionine + H2O (R01290, EC 4.2.1.22). Catalysed by cystathionine beta-synthase: 134535998.
Step 2: L-Cystathionine => L-Cysteine. L-Cystathionine + H2O <=> L-Cysteine + Ammonia + 2-Oxobutanoate (R01001, EC 4.4.1.1). Catalysed by cystathionine gamma-lyase: Cth (134527880).

Urea cycle (module M00029, partly present):
Step 1: Ammonia => Carbamoyl phosphate. Reaction R00149. No gene is listed for this step.
Step 2: Carbamoyl phosphate + L-Ornithine => L-Citrulline. Reaction R01398. No gene is listed for this step.
Step 3: L-Citrulline + L-Aspartate => N-(L-Arginino)succinate. ATP + L-Citrulline + L-Aspartate <=> AMP + Diphosphate + N-(L-Arginino)succinate (R01954, EC 6.3.4.5). Catalysed by argininosuccinate synthase: Ass (134534954).
Step 4: N-(L-Arginino)succinate => L-Arginine + Fumarate. N-(L-Arginino)succinate <=> Fumarate + L-Arginine (R01086, EC 4.3.2.1). Catalysed by argininosuccinate lyase: Argl (134534021).
Step 5: L-Arginine => L-Ornithine + Urea. L-Arginine + H2O <=> L-Ornithine + Urea (R00551, EC 3.5.3.1). Catalysed by arginase: arg (134530398).

Further reactions:
* 3-Methyl-2-oxobutanoic acid <=> L-Valine. L-Valine + 2-Oxoglutarate <=> 3-Methyl-2-oxobutanoic acid + L-Glutamate (R01214, EC 2.6.1.42). Catalysed by branched-chain amino acid aminotransferase: Bcat (134536873).
* (S)-3-Methyl-2-oxopentanoic acid <=> L-Isoleucine. L-Isoleucine + 2-Oxoglutarate <=> (S)-3-Methyl-2-oxopentanoic acid + L-Glutamate (R02199, EC 2.6.1.42). Catalysed by branched-chain amino acid aminotransferase: Bcat.
* L-Threonine => 2-Oxobutanoate. L-Threonine <=> 2-Oxobutanoate + Ammonia (R00996, EC 4.3.1.19). Catalysed by threonine dehydratase: 134529244, 134534457, 134535566.
* L-Methionine => S-Adenosyl-L-methionine. Orthophosphate + Diphosphate + S-Adenosyl-L-methionine <=> ATP + L-Methionine + H2O (R00177, EC 2.5.1.6). Catalysed by S-adenosylmethionine synthetase: 134532214, Sam-S (134533290).
* N-Acetylornithine => L-Ornithine. N-Acetylornithine + H2O <=> Acetate + L-Ornithine (R00669, EC 3.5.1.14). Catalysed by aminoacylase: 134533870.
* D-Fructose 6-phosphate <=> D-Fructose 1,6-bisphosphate. ATP + D-Fructose 6-phosphate <=> ADP + D-Fructose 1,6-bisphosphate (R00756, EC 2.7.1.11). Catalysed by 6-phosphofructokinase 1: Pfk (134529313), 134542640.
* D-Fructose 1,6-bisphosphate <=> D-Glyceraldehyde 3-phosphate. D-Fructose 1,6-bisphosphate <=> Glycerone phosphate + D-Glyceraldehyde 3-phosphate (R01068, EC 4.1.2.13). Catalysed by fructose-bisphosphate aldolase, class I: 134529038, 134531010, 134537603.
* Phenylpyruvate => L-Phenylalanine. L-Phenylalanine + 2-Oxoglutarate <=> Phenylpyruvate + L-Glutamate (R00694, EC 2.6.1.1). Catalysed by aspartate aminotransferase, cytoplasmic: Got1 (134539030), 134540834; aspartate aminotransferase, mitochondrial: Got2 (134530742).
* 3-(4-Hydroxyphenyl)pyruvate => L-Tyrosine. L-Tyrosine + 2-Oxoglutarate <=> 3-(4-Hydroxyphenyl)pyruvate + L-Glutamate (R00734, EC 2.6.1.1). Catalysed by aspartate aminotransferase, cytoplasmic: Got1, 134540834; aspartate aminotransferase, mitochondrial: Got2.
* D-Ribose 5-phosphate => 5-Phospho-alpha-D-ribose 1-diphosphate. ATP + D-Ribose 5-phosphate <=> AMP + 5-Phospho-alpha-D-ribose 1-diphosphate (R01049, EC 2.7.6.1). Catalysed by ribose-phosphate pyrophosphokinase: Prps (134539334).
* Pyruvate => Oxaloacetate. ATP + Pyruvate + HCO3- <=> ADP + Orthophosphate + Oxaloacetate (R00344, EC 6.4.1.1). Catalysed by pyruvate carboxylase: PCB (134528254).
* L-Aspartate <=> Oxaloacetate. L-Aspartate + 2-Oxoglutarate <=> Oxaloacetate + L-Glutamate (R00355, EC 2.6.1.1). Catalysed by aspartate aminotransferase, cytoplasmic: Got1, 134540834; aspartate aminotransferase, mitochondrial: Got2.
* L-Aspartate => L-Asparagine. ATP + L-Aspartate + L-Glutamine + H2O <=> AMP + Diphosphate + L-Asparagine + L-Glutamate (R00578, EC 6.3.5.4). Catalysed by asparagine synthase (glutamine-hydrolysing): AsnS (134532792).
* L-Glutamate => L-Glutamine. ATP + L-Glutamate + Ammonia <=> ADP + Orthophosphate + L-Glutamine (R00253, EC 6.3.1.2). Catalysed by glutamine synthetase: Gs2 (134527233).
* L-Threonine <=> Glycine. L-Threonine <=> Glycine + Acetaldehyde (R00751, EC 4.1.2.48). Catalysed by threonine aldolase: 134537610.
* Glycine <=> L-Serine. 5,10-Methylenetetrahydrofolate + Glycine + H2O <=> Tetrahydrofolate + L-Serine (R00945, EC 2.1.2.1). Catalysed by glycine hydroxymethyltransferase: Shmt (134535427).
* L-Serine => Pyruvate. L-Serine <=> Pyruvate + Ammonia (R00220, EC 4.3.1.19). Catalysed by threonine dehydratase: 134529244, 134534457, 134535566.
* 2-Oxoglutarate <=> L-Glutamate. L-Alanine + 2-Oxoglutarate <=> Pyruvate + L-Glutamate (R00258, EC 2.6.1.2). Catalysed by alanine transaminase: 134537939.
* (S)-1-Pyrroline-5-carboxylate => L-Proline. L-Proline + NAD+ <=> (S)-1-Pyrroline-5-carboxylate + NADH + H+ (R01248, EC 1.5.1.2). Catalysed by pyrroline-5-carboxylate reductase: 134527105, 134538895.
* L-Phenylalanine => L-Tyrosine. Tetrahydrobiopterin + L-Phenylalanine + Oxygen <=> Dihydrobiopterin + L-Tyrosine + H2O (R01795, EC 1.14.16.1). Catalysed by phenylalanine-4-hydroxylase: 134534259, 134534262.
* L-Leucine <=> 4-Methyl-2-oxopentanoate. L-Leucine + 2-Oxoglutarate <=> 4-Methyl-2-oxopentanoate + L-Glutamate (R01090, EC 2.6.1.42). Catalysed by branched-chain amino acid aminotransferase: Bcat.

Other genes on the map:
* 134529642: uncharacterized protein LOC134529642 [K00264; EC 1.4.1.14]

Modules complete in this genome:
* Serine biosynthesis, glycerate-3P => serine (M00020)
* Cysteine biosynthesis, homocysteine + serine => cysteine (M00338)
* Citrate cycle, first carbon oxidation, oxaloacetate => 2-oxoglutarate (M00010)
* Glycolysis, core module involving three-carbon compounds (M00002)
* PRPP biosynthesis, ribose-5P => PRPP (M00005)
* Pentose phosphate pathway, non-oxidative phase, fructose-6P => ribose-5P (M00007)
* Proline biosynthesis, glutamate => proline (M00015)
